Transport reactions (facilitated diffusion) in an organism that the file does not name (part 2 of 3)
Subsystem of ecKmarx (ecModels, model), a genome-scale metabolic model of an organism that the file does not name. It holds 339 reactions and 110 genes.

- D-arabinose [cytoplasm] + H+ [cytoplasm] -> D-arabinose [extracellular] + H+ [extracellular]. symport: D-arabinose, H+ [e]<=>[c] (reversible), encoded by HGT1 or HGT1 or HGT1 or HGT1 or HXT14 or HXT15 or ITR2 or KHT2 or KHT2 or KHT2 or KLMA_20402 or KLMA_20580 or KLMA_70050 or LAC12 or LAC12 or LAC12 or LAC12 or PLT5 or RAG1 or RAG1 or SNF3 or STL1 or STL1 or ywtG or ywtG.
- D-arginine [extracellular] + H+ [extracellular] -> D-arginine [cytoplasm] + H+ [cytoplasm]. symport: D-arginine, H+ [e]=>[c], encoded by AGP1 or AGP2 or BAP3 or BIO5 or BIO5 or BIO5 or CAN1 or DIP5 or GAP1 or GNP1 or HIP1 or HNM1 or LYP1 or MUP1 or PUT4 or PUT4 or SAM3 or SSY1 or SSY1 or TAT2 or TPO5 or UGA4 or UGA4 or UGA4.
- D-arginine [cytoplasm] + H+ [extracellular] -> D-arginine [extracellular] + H+ [cytoplasm]. antiport: D-arginine vs H+ [e]<=>[c], encoded by AAC or FLX1 or MRS4 or OAC1 or ODC2 or PET8 or PMP47A or TPC1 or mcfL.
- D-arginine [extracellular] + L-lysine [extracellular] -> D-arginine [cytoplasm] + L-lysine [cytoplasm]. symport: D-arginine, L-lysine [e]=>[c], encoded by KLMA_10169 or KLMA_10684.
- H+ [extracellular] + L-lysine [cytoplasm] -> H+ [cytoplasm] + L-lysine [extracellular]. antiport: H+ vs L-lysine [e]<=>[c] (reversible), encoded by AAC or AQR1 or BAP3 or DIP5 or DTR1 or GAP1 or GNP1 or HIP1 or HOL1 or KLMA_10009 or KLMA_30001 or KLMA_50001 or KLMA_60558 or KLMA_70001 or MRS4 or MUP1 or MUP1 or OAC1 or ODC2 or PET8 or PMP47A or QDR3 or SAM3 or TAT2 or TPC1 or TPO1 or TPO3 or VBA1 or fnx1 or fnx1 or mcfL.
- H+ [extracellular] + L-lysine [extracellular] -> H+ [cytoplasm] + L-lysine [cytoplasm]. symport: H+, L-lysine [e]=>[c], encoded by AGP1 or AGP2 or AVT2 or AVT6 or AVT7 or BAP3 or BIO5 or BIO5 or BIO5 or CAN1 or DIP5 or GAP1 or GNP1 or HIP1 or HNM1 or LYP1 or MUP1 or MUP1 or MUP3 or PUT4 or PUT4 or SAM3 or SSY1 or SSY1 or TAT2 or TPO5 or UGA4 or UGA4 or UGA4 or mtr.
- L-arginine [extracellular] + L-lysine [extracellular] -> L-arginine [cytoplasm] + L-lysine [cytoplasm]. symport: L-arginine, L-lysine [e]=>[c], encoded by KLMA_10169 or KLMA_10684.
- H+ [extracellular] + L-arginine [cytoplasm] -> H+ [cytoplasm] + L-arginine [extracellular]. antiport: H+ vs L-arginine [e]<=>[c], encoded by AAC or AQR1 or DTR1 or FLX1 or HOL1 or KLMA_10009 or KLMA_30001 or KLMA_50001 or KLMA_60558 or KLMA_70001 or MRS4 or MUP1 or MUP1 or MUP3 or OAC1 or ODC2 or PET8 or PMP47A or QDR3 or TPC1 or TPO1 or TPO3 or VBA1 or fnx1 or fnx1 or mcfL.
- H+ [extracellular] + L-arginine [extracellular] -> H+ [cytoplasm] + L-arginine [cytoplasm]. symport: H+, L-arginine [e]=>[c], encoded by AGP1 or AGP2 or AVT2 or AVT6 or AVT7 or BAP3 or BIO5 or BIO5 or BIO5 or CAN1 or DIP5 or GAP1 or GNP1 or HIP1 or HNM1 or LYP1 or MUP1 or MUP3 or PUT4 or PUT4 or SAM3 or SSY1 or SSY1 or TAT2 or TPO5 or UGA4 or UGA4 or UGA4.
- agmatine [extracellular] + L-arginine [cytoplasm] -> agmatine [cytoplasm] + L-arginine [extracellular]. antiport: agmatine vs L-arginine [e]<=>[c] (reversible), encoded by BAP3 or GAP1 or GNP1 or HIP1 or SAM3 or TAT2.
- agmatine [cytoplasm] + L-arginine [extracellular] -> agmatine [extracellular] + L-arginine [cytoplasm]. antiport: agmatine vs L-arginine [e]<=>[c], encoded by BAP3 or GAP1 or GNP1 or HIP1 or SAM3 or TAT2.
- agmatine [extracellular] + H+ [cytoplasm] -> agmatine [cytoplasm] + H+ [extracellular]. antiport: agmatine vs H+ [e]=>[c], encoded by KLMA_20580.
- agmatine [cytoplasm] + D-arginine [extracellular] -> agmatine [extracellular] + D-arginine [cytoplasm]. antiport: agmatine vs D-arginine [e]<=>[c], encoded by BAP3 or GAP1 or GNP1 or HIP1 or SAM3 or TAT2.
- agmatine [extracellular] + D-arginine [cytoplasm] -> agmatine [cytoplasm] + D-arginine [extracellular]. antiport: agmatine vs D-arginine [e]<=>[c] (reversible), encoded by BAP3 or GAP1 or GNP1 or HIP1 or SAM3 or TAT2.
- agmatine [cytoplasm] + H+ [extracellular] -> agmatine [extracellular] + H+ [cytoplasm]. antiport: agmatine vs H+ [e]=>[c] (reversible), encoded by KLMA_20580.
- D-arginine [extracellular] + H+ [cytoplasm] -> D-arginine [cytoplasm] + H+ [extracellular]. antiport: D-arginine vs H+ [e]<=>[c] (reversible), encoded by AAC or FLX1 or MRS4 or OAC1 or ODC2 or PET8 or PMP47A or TPC1 or mcfL.
- H+ [cytoplasm] + L-arginine [extracellular] -> H+ [extracellular] + L-arginine [cytoplasm]. antiport: H+ vs L-arginine [e]<=>[c] (reversible), encoded by AAC or AQR1 or DTR1 or FLX1 or HOL1 or KLMA_10009 or KLMA_30001 or KLMA_50001 or KLMA_60558 or KLMA_70001 or MRS4 or MUP1 or MUP1 or MUP3 or OAC1 or ODC2 or PET8 or PMP47A or QDR3 or TPC1 or TPO1 or TPO3 or VBA1 or fnx1 or fnx1 or mcfL.
- H+ [cytoplasm] + L-lysine [extracellular] -> H+ [extracellular] + L-lysine [cytoplasm]. antiport: H+ vs L-lysine [e]<=>[c], encoded by AAC or AQR1 or BAP3 or DIP5 or DTR1 or GAP1 or GNP1 or HIP1 or HOL1 or KLMA_10009 or KLMA_30001 or KLMA_50001 or KLMA_60558 or KLMA_70001 or MRS4 or MUP1 or MUP1 or OAC1 or ODC2 or PET8 or PMP47A or QDR3 or SAM3 or TAT2 or TPC1 or TPO1 or TPO3 or VBA1 or fnx1 or fnx1 or mcfL.
- D-galactose [extracellular] + H+ [extracellular] -> D-galactose [cytoplasm] + H+ [cytoplasm]. symport: D-galactose, H+ [e]<=>[c], encoded by HGT1 or HGT1 or HGT1 or HGT1 or HXT14 or HXT15 or ITR2 or KHT2 or KHT2 or KHT2 or KLMA_20402 or KLMA_20580 or KLMA_70050 or LAC12 or LAC12 or LAC12 or LAC12 or PLT5 or RAG1 or RAG1 or SNF3 or STL1 or STL1 or ywtG or ywtG.
- D-galactose [cytoplasm] + H+ [cytoplasm] -> D-galactose [extracellular] + H+ [extracellular]. symport: D-galactose, H+ [e]<=>[c] (reversible), encoded by HGT1 or HGT1 or HGT1 or HGT1 or HXT14 or HXT15 or ITR2 or KHT2 or KHT2 or KHT2 or KLMA_20402 or KLMA_20580 or KLMA_70050 or LAC12 or LAC12 or LAC12 or LAC12 or PLT5 or RAG1 or RAG1 or SNF3 or STL1 or STL1 or ywtG or ywtG.
- D-glucitol [extracellular] + H+ [extracellular] -> D-glucitol [cytoplasm] + H+ [cytoplasm]. symport: D-glucitol, H+ [e]<=>[c], encoded by HGT1 or HGT1 or HGT1 or HGT1 or HXT14 or HXT15 or ITR2 or KHT2 or KHT2 or KHT2 or KLMA_20402 or KLMA_20580 or KLMA_70050 or LAC12 or LAC12 or LAC12 or LAC12 or PLT5 or RAG1 or RAG1 or SNF3 or STL1 or STL1 or ywtG or ywtG.
- D-glucitol [cytoplasm] + H+ [extracellular] -> D-glucitol [extracellular] + H+ [cytoplasm]. antiport: D-glucitol vs H+ [e]<=>[c], encoded by AQR1 or ARN1 or ARN2 or ARN2 or ARN2 or DTR1 or GEX1 or HOL1 or KLMA_10009 or KLMA_30001 or KLMA_50001 or KLMA_50327 or KLMA_60558 or KLMA_70001 or QDR3 or SIT1 or TPO1 or TPO3 or VBA1 or fnx1 or fnx1.
- D-glucitol [extracellular] + H+ [cytoplasm] -> D-glucitol [cytoplasm] + H+ [extracellular]. antiport: D-glucitol vs H+ [e]<=>[c] (reversible), encoded by AQR1 or ARN1 or ARN2 or ARN2 or ARN2 or DTR1 or GEX1 or HOL1 or KLMA_10009 or KLMA_30001 or KLMA_50001 or KLMA_50327 or KLMA_60558 or KLMA_70001 or QDR3 or SIT1 or TPO1 or TPO3 or VBA1 or fnx1 or fnx1.
- D-glucitol [cytoplasm] + H+ [cytoplasm] -> D-glucitol [extracellular] + H+ [extracellular]. symport: D-glucitol, H+ [e]<=>[c] (reversible), encoded by HGT1 or HGT1 or HGT1 or HGT1 or HXT14 or HXT15 or ITR2 or KHT2 or KHT2 or KHT2 or KLMA_20402 or KLMA_20580 or KLMA_70050 or LAC12 or LAC12 or LAC12 or LAC12 or PLT5 or RAG1 or RAG1 or SNF3 or STL1 or STL1 or ywtG or ywtG.
- D-glucose [extracellular] + H+ [extracellular] -> D-glucose [cytoplasm] + H+ [cytoplasm]. symport: D-glucose, H+ [e]<=>[c], encoded by HGT1 or HGT1 or HGT1 or HGT1 or HXT14 or HXT15 or ITR2 or KHT2 or KHT2 or KHT2 or KLMA_20402 or KLMA_20580 or KLMA_70050 or LAC12 or LAC12 or LAC12 or LAC12 or PLT5 or RAG1 or RAG1 or SNF3 or STL1 or STL1 or ywtG or ywtG.
- D-glucose [cytoplasm] + H+ [cytoplasm] -> D-glucose [extracellular] + H+ [extracellular]. symport: D-glucose, H+ [e]<=>[c] (reversible), encoded by HGT1 or HGT1 or HGT1 or HGT1 or HXT14 or HXT15 or ITR2 or KHT2 or KHT2 or KHT2 or KLMA_20402 or KLMA_20580 or KLMA_70050 or LAC12 or LAC12 or LAC12 or LAC12 or PLT5 or RAG1 or RAG1 or SNF3 or STL1 or STL1 or ywtG or ywtG.
- D-mannitol [extracellular] + H+ [extracellular] -> D-mannitol [cytoplasm] + H+ [cytoplasm]. symport: D-mannitol, H+ [e]<=>[c], encoded by HGT1 or HGT1 or HGT1 or HGT1 or HXT14 or HXT15 or ITR2 or KHT2 or KHT2 or KHT2 or KLMA_20402 or KLMA_20580 or KLMA_70050 or LAC12 or LAC12 or LAC12 or LAC12 or PLT5 or RAG1 or RAG1 or SNF3 or STL1 or STL1 or ywtG or ywtG.
- D-mannitol [cytoplasm] + H+ [extracellular] -> D-mannitol [extracellular] + H+ [cytoplasm]. antiport: D-mannitol vs H+ [e]<=>[c], encoded by AQR1 or ARN1 or ARN2 or ARN2 or ARN2 or DTR1 or GEX1 or HOL1 or KLMA_10009 or KLMA_30001 or KLMA_50001 or KLMA_50327 or KLMA_60558 or KLMA_70001 or QDR3 or SIT1 or TPO1 or TPO3 or VBA1 or fnx1 or fnx1.
- D-mannitol [extracellular] + H+ [cytoplasm] -> D-mannitol [cytoplasm] + H+ [extracellular]. antiport: D-mannitol vs H+ [e]<=>[c] (reversible), encoded by AQR1 or ARN1 or ARN2 or ARN2 or ARN2 or DTR1 or GEX1 or HOL1 or KLMA_10009 or KLMA_30001 or KLMA_50001 or KLMA_50327 or KLMA_60558 or KLMA_70001 or QDR3 or SIT1 or TPO1 or TPO3 or VBA1 or fnx1 or fnx1.
- D-mannitol [cytoplasm] + H+ [cytoplasm] -> D-mannitol [extracellular] + H+ [extracellular]. symport: D-mannitol, H+ [e]<=>[c] (reversible), encoded by HGT1 or HGT1 or HGT1 or HGT1 or HXT14 or HXT15 or ITR2 or KHT2 or KHT2 or KHT2 or KLMA_20402 or KLMA_20580 or KLMA_70050 or LAC12 or LAC12 or LAC12 or LAC12 or PLT5 or RAG1 or RAG1 or SNF3 or STL1 or STL1 or ywtG or ywtG.
- D-mannose [extracellular] + H+ [extracellular] -> D-mannose [cytoplasm] + H+ [cytoplasm]. symport: D-mannose, H+ [e]<=>[c], encoded by HGT1 or HGT1 or HGT1 or HGT1 or HXT14 or HXT15 or ITR2 or KHT2 or KHT2 or KHT2 or KLMA_20402 or KLMA_20580 or KLMA_70050 or LAC12 or LAC12 or LAC12 or LAC12 or PLT5 or RAG1 or RAG1 or SNF3 or STL1 or STL1 or ywtG or ywtG.
- D-mannose [cytoplasm] + H+ [cytoplasm] -> D-mannose [extracellular] + H+ [extracellular]. symport: D-mannose, H+ [e]<=>[c] (reversible), encoded by HGT1 or HGT1 or HGT1 or HGT1 or HXT14 or HXT15 or ITR2 or KHT2 or KHT2 or KHT2 or KLMA_20402 or KLMA_20580 or KLMA_70050 or LAC12 or LAC12 or LAC12 or LAC12 or PLT5 or RAG1 or RAG1 or SNF3 or STL1 or STL1 or ywtG or ywtG.
- D-ornithine [extracellular] + H+ [extracellular] -> D-ornithine [cytoplasm] + H+ [cytoplasm]. symport: D-ornithine, H+ [e]=>[c], encoded by AGP1 or AGP2 or BAP3 or CAN1 or DIP5 or GAP1 or GNP1 or HIP1 or LYP1 or MUP1 or PUT4 or PUT4 or SAM3 or SSY1 or SSY1 or TAT2.
- D-ornithine [cytoplasm] + H+ [extracellular] -> D-ornithine [extracellular] + H+ [cytoplasm]. antiport: D-ornithine vs H+ [e]<=>[c] (reversible), encoded by AAC or FLX1 or MRS4 or OAC1 or ODC2 or PET8 or PMP47A or TPC1 or mcfL.
- D-ornithine [extracellular] + H+ [cytoplasm] -> D-ornithine [cytoplasm] + H+ [extracellular]. antiport: D-ornithine vs H+ [e]<=>[c], encoded by AAC or FLX1 or MRS4 or OAC1 or ODC2 or PET8 or PMP47A or TPC1 or mcfL.
- D-proline [extracellular] + H+ [extracellular] -> D-proline [cytoplasm] + H+ [cytoplasm]. symport: D-proline, H+ [e]<=>[c], encoded by JEN1 or JEN1.
- D-proline [cytoplasm] + H+ [cytoplasm] -> D-proline [extracellular] + H+ [extracellular]. symport: D-proline, H+ [e]<=>[c] (reversible), encoded by JEN1 or JEN1.
- D-ribose [extracellular] + H+ [extracellular] -> D-ribose [cytoplasm] + H+ [cytoplasm]. symport: D-ribose, H+ [e]<=>[c], encoded by HGT1 or HGT1 or HGT1 or HGT1 or HXT14 or HXT15 or ITR2 or KHT2 or KHT2 or KHT2 or KLMA_20402 or KLMA_20580 or KLMA_70050 or LAC12 or LAC12 or LAC12 or LAC12 or PLT5 or RAG1 or RAG1 or SNF3 or STL1 or STL1 or ywtG or ywtG.
- D-ribose [cytoplasm] + H+ [cytoplasm] -> D-ribose [extracellular] + H+ [extracellular]. symport: D-ribose, H+ [e]<=>[c] (reversible), encoded by HGT1 or HGT1 or HGT1 or HGT1 or HXT14 or HXT15 or ITR2 or KHT2 or KHT2 or KHT2 or KLMA_20402 or KLMA_20580 or KLMA_70050 or LAC12 or LAC12 or LAC12 or LAC12 or PLT5 or RAG1 or RAG1 or SNF3 or STL1 or STL1 or ywtG or ywtG.
- D-xylose [extracellular] + H+ [extracellular] -> D-xylose [cytoplasm] + H+ [cytoplasm]. symport: D-xylose, H+ [e]<=>[c], encoded by HGT1 or HGT1 or HGT1 or HGT1 or HXT14 or HXT15 or ITR2 or KHT2 or KHT2 or KHT2 or KLMA_20402 or KLMA_20580 or KLMA_70050 or LAC12 or LAC12 or LAC12 or LAC12 or PLT5 or RAG1 or RAG1 or SNF3 or STL1 or STL1 or ywtG or ywtG.
- D-xylose [cytoplasm] + H+ [cytoplasm] -> D-xylose [extracellular] + H+ [extracellular]. symport: D-xylose, H+ [e]<=>[c] (reversible), encoded by HGT1 or HGT1 or HGT1 or HGT1 or HXT14 or HXT15 or ITR2 or KHT2 or KHT2 or KHT2 or KLMA_20402 or KLMA_20580 or KLMA_70050 or LAC12 or LAC12 or LAC12 or LAC12 or PLT5 or RAG1 or RAG1 or SNF3 or STL1 or STL1 or ywtG or ywtG.
- ethanolamine [extracellular] + H+ [extracellular] -> ethanolamine [cytoplasm] + H+ [cytoplasm]. symport: ethanolamine, H+ [e]<=>[c], encoded by AGP1 or BAP3 or GAP1 or GNP1 or HIP1 or SAM3 or TAT2.
- ethanolamine [cytoplasm] + H+ [cytoplasm] -> ethanolamine [extracellular] + H+ [extracellular]. symport: ethanolamine, H+ [e]<=>[c] (reversible), encoded by AGP1 or BAP3 or GAP1 or GNP1 or HIP1 or SAM3 or TAT2.
- glycerol [extracellular] + H+ [extracellular] -> glycerol [cytoplasm] + H+ [cytoplasm]. symport: glycerol vs H+ [e]=>[c], encoded by GUP1.
- glycerol [cytoplasm] + H+ [cytoplasm] -> glycerol [extracellular] + H+ [extracellular]. symport: glycerol, H+ [e]<=>[c] (reversible), encoded by HGT1 or HGT1 or HGT1 or HGT1 or HXT14 or HXT15 or ITR2 or KHT2 or KHT2 or KHT2 or KLMA_20402 or KLMA_20580 or KLMA_70050 or LAC12 or LAC12 or LAC12 or LAC12 or PLT5 or RAG1 or RAG1 or SNF3 or STL1 or STL1 or ywtG or ywtG.
- H+ [extracellular] + iron [extracellular] -> H+ [cytoplasm] + iron [cytoplasm]. symport: H+, iron [e]=>[c], encoded by FSF1 or SMF1 or SMF2 or SMF3.
- H+ [mitochondrion] + iron [cytoplasm] -> H+ [cytoplasm] + iron [mitochondrion]. antiport: H+ vs iron [m]<=>[c], encoded by FLX1 or KLMA_80106 or LEU5 or MRS4 or OAC1 or ODC2 or PET8 or TPC1 or YIA6.
- H+ [cytoplasm] + iron [mitochondrion] -> H+ [mitochondrion] + iron [cytoplasm]. antiport: H+ vs iron [m]<=>[c] (reversible), encoded by FLX1 or KLMA_80106 or LEU5 or MRS4 or OAC1 or ODC2 or PET8 or TPC1 or YIA6.
- H+ [extracellular] + iron [cytoplasm] -> H+ [cytoplasm] + iron [extracellular]. antiport: H+ vs iron [c]<=>[e] (reversible), encoded by FLX1 or KLMA_80106 or MRS4 or OAC1 or ODC2 or PET8 or TPC1.
- H+ [cytoplasm] + iron [extracellular] -> H+ [extracellular] + iron [cytoplasm]. antiport: H+ vs iron [c]<=>[e], encoded by FLX1 or KLMA_80106 or MRS4 or OAC1 or ODC2 or PET8 or TPC1.
- H+ [extracellular] + L-alanine [extracellular] -> H+ [cytoplasm] + L-alanine [cytoplasm]. symport: H+, L-alanine [e]=>[c], encoded by AGP1 or AGP2 or AVT2 or AVT3 or AVT4 or AVT6 or AVT7 or BAP3 or BIO5 or BIO5 or BIO5 or CAN1 or DIP5 or GAP1 or GNP1 or HIP1 or HNM1 or LYP1 or MUP1 or MUP3 or PUT4 or PUT4 or SAM3 or SSY1 or SSY1 or TAT2 or TPO5 or UGA4 or UGA4 or UGA4 or mtr.
- H+ [extracellular] + L-alanine [cytoplasm] -> H+ [cytoplasm] + L-alanine [extracellular]. antiport: H+ vs L-alanine [e]<=>[c], encoded by AQR1 or BAP3 or DIP5 or DTR1 or GAP1 or GNP1 or HIP1 or MUP1 or MUP1 or MUP3 or QDR3 or SAM3 or TAT2.
- H+ [cytoplasm] + L-alanine [extracellular] -> H+ [extracellular] + L-alanine [cytoplasm]. antiport: H+ vs L-alanine [e]<=>[c] (reversible), encoded by AQR1 or BAP3 or DIP5 or DTR1 or GAP1 or GNP1 or HIP1 or MUP1 or MUP1 or MUP3 or QDR3 or SAM3 or TAT2.
- H+ [extracellular] + L-arabinose [extracellular] -> H+ [cytoplasm] + L-arabinose [cytoplasm]. symport: H+, L-arabinose [e]<=>[c], encoded by HGT1 or HGT1 or HGT1 or HGT1 or HXT14 or HXT15 or ITR2 or KHT2 or KHT2 or KHT2 or KLMA_20402 or KLMA_20580 or KLMA_70050 or LAC12 or LAC12 or LAC12 or LAC12 or PLT5 or RAG1 or RAG1 or SNF3 or STL1 or STL1 or ywtG or ywtG.
- H+ [cytoplasm] + L-arabinose [cytoplasm] -> H+ [extracellular] + L-arabinose [extracellular]. symport: H+, L-arabinose [e]<=>[c] (reversible), encoded by HGT1 or HGT1 or HGT1 or HGT1 or HXT14 or HXT15 or ITR2 or KHT2 or KHT2 or KHT2 or KLMA_20402 or KLMA_20580 or KLMA_70050 or LAC12 or LAC12 or LAC12 or LAC12 or PLT5 or RAG1 or RAG1 or SNF3 or STL1 or STL1 or ywtG or ywtG.
- H+ [extracellular] + L-asparagine [extracellular] -> H+ [cytoplasm] + L-asparagine [cytoplasm]. symport: H+, L-asparagine [e]=>[c], encoded by AGP1 or AGP2 or AVT1 or AVT2 or AVT3 or AVT4 or AVT6 or AVT7 or BAP3 or BIO5 or BIO5 or BIO5 or CAN1 or DIP5 or GAP1 or GNP1 or HIP1 or HNM1 or LYP1 or MUP1 or MUP3 or PUT4 or PUT4 or SAM3 or SSY1 or SSY1 or TAT2 or TPO5 or UGA4 or UGA4 or UGA4 or mtr.
- H+ [extracellular] + L-asparagine [cytoplasm] -> H+ [cytoplasm] + L-asparagine [extracellular]. antiport: H+ vs L-asparagine [e]<=>[c] (reversible), encoded by AQR1 or BAP3 or DIP5 or DTR1 or GAP1 or GNP1 or HIP1 or HOL1 or KLMA_10009 or KLMA_30001 or KLMA_50001 or KLMA_60558 or KLMA_70001 or MUP1 or MUP1 or QDR3 or SAM3 or TAT2 or TPO1 or TPO3 or VBA1 or fnx1 or fnx1.
- H+ [cytoplasm] + L-asparagine [extracellular] -> H+ [extracellular] + L-asparagine [cytoplasm]. antiport: H+ vs L-asparagine [e]<=>[c], encoded by AQR1 or BAP3 or DIP5 or DTR1 or GAP1 or GNP1 or HIP1 or HOL1 or KLMA_10009 or KLMA_30001 or KLMA_50001 or KLMA_60558 or KLMA_70001 or MUP1 or MUP1 or QDR3 or SAM3 or TAT2 or TPO1 or TPO3 or VBA1 or fnx1 or fnx1.
- H+ [extracellular] + L-aspartate [extracellular] -> H+ [cytoplasm] + L-aspartate [cytoplasm]. symport: H+, L-aspartate [e]=>[c], encoded by AVT2 or AVT6 or AVT7.
- H+ [extracellular] + L-aspartate [cytoplasm] -> H+ [cytoplasm] + L-aspartate [extracellular]. antiport: H+ vs L-aspartate [e]<=>[c], encoded by AQR1 or DTR1 or MUP1 or MUP1 or MUP3 or QDR3.
- H+ [cytoplasm] + L-aspartate [extracellular] -> H+ [extracellular] + L-aspartate [cytoplasm]. antiport: H+ vs L-aspartate [e]<=>[c] (reversible), encoded by AQR1 or DTR1 or MUP1 or MUP1 or MUP3 or QDR3.
- H+ [extracellular] + L-citrulline [extracellular] -> H+ [cytoplasm] + L-citrulline [cytoplasm]. symport: H+, L-citrulline [e]=>[c], encoded by AGP1 or AGP2 or BAP3 or CAN1 or DIP5 or GAP1 or GNP1 or HIP1 or LYP1 or PUT4 or PUT4 or SAM3 or SSY1 or SSY1 or TAT2.
- H+ [extracellular] + L-citrulline [cytoplasm] -> H+ [cytoplasm] + L-citrulline [extracellular]. antiport: H+ vs L-citrulline [e]<=>[c] (reversible), encoded by AAC or AQR1 or DTR1 or HOL1 or KLMA_10009 or KLMA_30001 or KLMA_50001 or KLMA_60558 or KLMA_70001 or MRS4 or OAC1 or ODC2 or PET8 or PMP47A or QDR3 or TPC1 or TPO1 or TPO3 or VBA1 or fnx1 or fnx1 or mcfL.
- H+ [cytoplasm] + L-citrulline [extracellular] -> H+ [extracellular] + L-citrulline [cytoplasm]. antiport: H+ vs L-citrulline [e]<=>[c], encoded by AAC or AQR1 or DTR1 or HOL1 or KLMA_10009 or KLMA_30001 or KLMA_50001 or KLMA_60558 or KLMA_70001 or MRS4 or OAC1 or ODC2 or PET8 or PMP47A or QDR3 or TPC1 or TPO1 or TPO3 or VBA1 or fnx1 or fnx1 or mcfL.
- H+ [extracellular] + L-cysteine [extracellular] -> H+ [cytoplasm] + L-cysteine [cytoplasm]. symport: H+, L-cysteine [e]<=>[c], encoded by DAL5 or DAL5 or FEN2 or FEN2 or KLMA_20284 or KLMA_40006 or KLMA_50121 or SEO1 or THI73 or TNA1 or VHT1 or YCT1 or YCT1.
- H+ [cytoplasm] + L-cysteine [cytoplasm] -> H+ [extracellular] + L-cysteine [extracellular]. symport: H+, L-cysteine [e]<=>[c] (reversible), encoded by DAL5 or DAL5 or FEN2 or FEN2 or KLMA_20284 or KLMA_40006 or KLMA_50121 or SEO1 or THI73 or TNA1 or VHT1 or YCT1 or YCT1.
- L-cysteine [extracellular] + L-glutamate [cytoplasm] -> L-cysteine [cytoplasm] + L-glutamate [extracellular]. antiport: L-cysteine vs L-glutamate [e]<=>[c], encoded by MUP1 or MUP1 or MUP3.
- L-cysteine [cytoplasm] + L-glutamate [extracellular] -> L-cysteine [extracellular] + L-glutamate [cytoplasm]. antiport: L-cysteine vs L-glutamate [e]<=>[c] (reversible), encoded by MUP1 or MUP1 or MUP3.
- H+ [extracellular] + L-glutamate [cytoplasm] -> H+ [cytoplasm] + L-glutamate [extracellular]. antiport: H+ vs L-glutamate [e]<=>[c], encoded by AQR1 or DTR1 or MUP1 or MUP1 or MUP3 or QDR3.
- H+ [extracellular] + L-glutamate [extracellular] -> H+ [cytoplasm] + L-glutamate [cytoplasm]. symport: H+, L-glutamate [e]=>[c], encoded by AGP1 or AGP2 or AVT2 or AVT6 or AVT7 or BAP3 or CAN1 or DIP5 or GAP1 or GNP1 or HIP1 or LYP1 or PUT4 or PUT4 or SAM3 or SSY1 or SSY1 or TAT2.
- H+ [cytoplasm] + L-glutamate [cytoplasm] -> H+ [extracellular] + L-glutamate [extracellular]. antiport: H+ vs L-glutamate [e]<=>[c] (reversible), encoded by AAC or AQR1 or DTR1 or HOL1 or KLMA_10009 or KLMA_30001 or KLMA_50001 or KLMA_60558 or KLMA_70001 or KLMA_80106 or OAC1 or ODC2 or PET8 or QDR3 or TPO1 or TPO3 or VBA1 or fnx1 or fnx1.
- H+ [cytoplasm] + L-glutamate [extracellular] -> H+ [extracellular] + L-glutamate [cytoplasm]. antiport: H+ vs L-glutamate [e]<=>[c] (reversible), encoded by AQR1 or DTR1 or MUP1 or MUP1 or MUP3 or QDR3.
- H+ [extracellular] + L-glutamine [extracellular] -> H+ [cytoplasm] + L-glutamine [cytoplasm]. symport: H+, L-glutamine [e]=>[c], encoded by AGP1 or AGP2 or AVT1 or AVT2 or AVT3 or AVT4 or AVT6 or AVT7 or BAP3 or BIO5 or BIO5 or BIO5 or CAN1 or DIP5 or GAP1 or GNP1 or HIP1 or HNM1 or LYP1 or MUP1 or MUP3 or PUT4 or PUT4 or SAM3 or SSY1 or SSY1 or TAT2 or TPO5 or UGA4 or UGA4 or UGA4 or mtr.
- H+ [extracellular] + L-glutamine [cytoplasm] -> H+ [cytoplasm] + L-glutamine [extracellular]. antiport: H+ vs L-glutamine [e]<=>[c] (reversible), encoded by AQR1 or BAP3 or DIP5 or DTR1 or GAP1 or GNP1 or HIP1 or HOL1 or KLMA_10009 or KLMA_30001 or KLMA_50001 or KLMA_60558 or KLMA_70001 or MUP1 or MUP1 or MUP3 or QDR3 or SAM3 or TAT2 or TPO1 or TPO3 or VBA1 or fnx1 or fnx1.
- H+ [cytoplasm] + L-glutamine [extracellular] -> H+ [extracellular] + L-glutamine [cytoplasm]. antiport: H+ vs L-glutamine [e]<=>[c], encoded by AQR1 or BAP3 or DIP5 or DTR1 or GAP1 or GNP1 or HIP1 or HOL1 or KLMA_10009 or KLMA_30001 or KLMA_50001 or KLMA_60558 or KLMA_70001 or MUP1 or MUP1 or MUP3 or QDR3 or SAM3 or TAT2 or TPO1 or TPO3 or VBA1 or fnx1 or fnx1.
- H+ [extracellular] + L-glycine [extracellular] -> H+ [cytoplasm] + L-glycine [cytoplasm]. symport: H+, L-glycine [e]=>[c], encoded by AGP1 or AGP2 or AVT2 or AVT3 or AVT4 or AVT6 or AVT7 or BAP3 or BIO5 or BIO5 or BIO5 or CAN1 or DIP5 or GAP1 or GNP1 or HIP1 or HNM1 or LYP1 or MUP3 or PUT4 or PUT4 or SAM3 or SSY1 or SSY1 or TAT2 or TPO5 or UGA4 or UGA4 or UGA4 or mtr.
- H+ [extracellular] + L-glycine [cytoplasm] -> H+ [cytoplasm] + L-glycine [extracellular]. antiport: H+ vs L-glycine [e]<=>[c], encoded by AQR1 or ARN1 or ARN2 or ARN2 or ARN2 or DTR1 or GEX1 or HOL1 or KLMA_10009 or KLMA_30001 or KLMA_50001 or KLMA_50327 or KLMA_60558 or KLMA_70001 or MUP1 or MUP1 or MUP3 or QDR3 or SIT1 or TPO1 or TPO3 or VBA1 or fnx1 or fnx1.
- H+ [cytoplasm] + L-glycine [extracellular] -> H+ [extracellular] + L-glycine [cytoplasm]. antiport: H+ vs L-glycine [e]<=>[c] (reversible), encoded by AQR1 or ARN1 or ARN2 or ARN2 or ARN2 or DTR1 or GEX1 or HOL1 or KLMA_10009 or KLMA_30001 or KLMA_50001 or KLMA_50327 or KLMA_60558 or KLMA_70001 or MUP1 or MUP1 or MUP3 or QDR3 or SIT1 or TPO1 or TPO3 or VBA1 or fnx1 or fnx1.
- H+ [extracellular] + L-histidine [extracellular] -> H+ [cytoplasm] + L-histidine [cytoplasm]. symport: H+, L-histidine [e]=>[c], encoded by AGP1 or AGP2 or AVT2 or AVT3 or AVT4 or AVT6 or AVT7 or BAP3 or BIO5 or BIO5 or BIO5 or CAN1 or DIP5 or GAP1 or GNP1 or HIP1 or HNM1 or LYP1 or MUP1 or MUP3 or PTR2 or PTR2 or PTR2 or PUT4 or PUT4 or SAM3 or SSY1 or SSY1 or TAT2 or TPO5 or UGA4 or UGA4 or UGA4.
- H+ [extracellular] + L-histidine [cytoplasm] -> H+ [cytoplasm] + L-histidine [extracellular]. antiport: H+ vs L-histidine [e]<=>[c] (reversible), encoded by AAC or AQR1 or ARN1 or ARN2 or ARN2 or ARN2 or DTR1 or GEX1 or HOL1 or KLMA_10009 or KLMA_30001 or KLMA_50001 or KLMA_60558 or KLMA_70001 or MRS4 or MUP1 or MUP1 or OAC1 or ODC2 or PET8 or PMP47A or QDR3 or SIT1 or TPC1 or TPO1 or TPO3 or VBA1 or fnx1 or fnx1 or mcfL.
- H+ [cytoplasm] + L-histidine [extracellular] -> H+ [extracellular] + L-histidine [cytoplasm]. antiport: H+ vs L-histidine [e]<=>[c], encoded by AAC or AQR1 or ARN1 or ARN2 or ARN2 or ARN2 or DTR1 or GEX1 or HOL1 or KLMA_10009 or KLMA_30001 or KLMA_50001 or KLMA_60558 or KLMA_70001 or MRS4 or MUP1 or MUP1 or OAC1 or ODC2 or PET8 or PMP47A or QDR3 or SIT1 or TPC1 or TPO1 or TPO3 or VBA1 or fnx1 or fnx1 or mcfL.
- H+ [extracellular] + L-isoleucine [extracellular] -> H+ [cytoplasm] + L-isoleucine [cytoplasm]. symport: H+, L-isoleucine [e]=>[c], encoded by AVT1 or mtr.
- H+ [extracellular] + L-isoleucine [cytoplasm] -> H+ [cytoplasm] + L-isoleucine [extracellular]. antiport: H+ vs L-isoleucine [e]<=>[c] (reversible), encoded by BAP3 or DIP5 or GAP1 or GNP1 or HIP1 or MUP1 or MUP1 or MUP3 or SAM3 or TAT2.
- H+ [cytoplasm] + L-isoleucine [extracellular] -> H+ [extracellular] + L-isoleucine [cytoplasm]. antiport: H+ vs L-isoleucine [e]<=>[c], encoded by BAP3 or DIP5 or GAP1 or GNP1 or HIP1 or MUP1 or MUP1 or MUP3 or SAM3 or TAT2.
- H+ [extracellular] + L-leucine [extracellular] -> H+ [cytoplasm] + L-leucine [cytoplasm]. symport: H+, L-leucine [e]=>[c], encoded by AGP1 or AGP2 or AVT1 or AVT2 or AVT3 or AVT4 or AVT6 or AVT7 or BAP3 or BIO5 or BIO5 or BIO5 or CAN1 or DIP5 or GAP1 or GNP1 or HIP1 or HNM1 or LYP1 or MUP1 or MUP3 or PUT4 or PUT4 or SAM3 or SSY1 or SSY1 or TAT2 or TPO5 or UGA4 or UGA4 or UGA4 or mtr.
- H+ [extracellular] + L-leucine [cytoplasm] -> H+ [cytoplasm] + L-leucine [extracellular]. antiport: H+ vs L-leucine [e]<=>[c] (reversible), encoded by BAP3 or DIP5 or GAP1 or GNP1 or HIP1 or MUP1 or MUP1 or MUP3 or SAM3 or TAT2.
- H+ [cytoplasm] + L-leucine [extracellular] -> H+ [extracellular] + L-leucine [cytoplasm]. antiport: H+ vs L-leucine [e]<=>[c], encoded by BAP3 or DIP5 or GAP1 or GNP1 or HIP1 or MUP1 or MUP1 or MUP3 or SAM3 or TAT2.
- H+ [extracellular] + L-methionine [extracellular] -> H+ [cytoplasm] + L-methionine [cytoplasm]. symport: H+, L-methionine [e]=>[c], encoded by AGP1 or AGP2 or AVT2 or AVT3 or AVT4 or AVT6 or AVT7 or BAP3 or BIO5 or BIO5 or BIO5 or CAN1 or DIP5 or GAP1 or GNP1 or HIP1 or HNM1 or LYP1 or MUP1 or MUP3 or PUT4 or PUT4 or SAM3 or SSY1 or SSY1 or TAT2 or TPO5 or UGA4 or UGA4 or UGA4 or mtr.
- H+ [extracellular] + L-methionine [cytoplasm] -> H+ [cytoplasm] + L-methionine [extracellular]. antiport: H+ vs L-methionine [e]<=>[c] (reversible), encoded by AQR1 or BAP3 or DIP5 or DTR1 or GAP1 or GNP1 or HIP1 or HOL1 or KLMA_10009 or KLMA_30001 or KLMA_50001 or KLMA_60558 or KLMA_70001 or MUP1 or MUP1 or QDR3 or SAM3 or TAT2 or TPO1 or TPO3 or VBA1 or fnx1 or fnx1.
- H+ [cytoplasm] + L-methionine [extracellular] -> H+ [extracellular] + L-methionine [cytoplasm]. antiport: H+ vs L-methionine [e]<=>[c], encoded by AQR1 or BAP3 or DIP5 or DTR1 or GAP1 or GNP1 or HIP1 or HOL1 or KLMA_10009 or KLMA_30001 or KLMA_50001 or KLMA_60558 or KLMA_70001 or MUP1 or MUP1 or QDR3 or SAM3 or TAT2 or TPO1 or TPO3 or VBA1 or fnx1 or fnx1.
- H+ [extracellular] + L-ornithine [extracellular] -> H+ [cytoplasm] + L-ornithine [cytoplasm]. symport: H+, L-ornithine [e]=>[c], encoded by AGP1 or AGP2 or BAP3 or CAN1 or DIP5 or GAP1 or GNP1 or HIP1 or LYP1 or MUP1 or PUT4 or PUT4 or SAM3 or SSY1 or SSY1 or TAT2.
- H+ [mitochondrion] + L-ornithine [cytoplasm] -> H+ [cytoplasm] + L-ornithine [mitochondrion]. antiport: H+ vs L-ornithine [c]<=>[m], encoded by AAC or FLX1 or LEU5 or MRS4 or OAC1 or ODC2 or PET8 or PMP47A or TPC1 or mcfL.
- H+ [cytoplasm] + L-ornithine [mitochondrion] -> H+ [mitochondrion] + L-ornithine [cytoplasm]. antiport: H+ vs L-ornithine [c]<=>[m] (reversible), encoded by AAC or FLX1 or LEU5 or MRS4 or OAC1 or ODC2 or PET8 or PMP47A or TPC1 or mcfL.
- H+ [extracellular] + L-ornithine [cytoplasm] -> H+ [cytoplasm] + L-ornithine [extracellular]. antiport: H+ vs L-ornithine [e]<=>[c] (reversible), encoded by AAC or AQR1 or DTR1 or FLX1 or HOL1 or KLMA_10009 or KLMA_30001 or KLMA_50001 or KLMA_60558 or KLMA_70001 or MRS4 or OAC1 or ODC2 or PET8 or PMP47A or QDR3 or TPC1 or TPO1 or TPO3 or VBA1 or fnx1 or fnx1 or mcfL.
- H+ [cytoplasm] + L-ornithine [extracellular] -> H+ [extracellular] + L-ornithine [cytoplasm]. antiport: H+ vs L-ornithine [e]<=>[c], encoded by AAC or AQR1 or DTR1 or FLX1 or HOL1 or KLMA_10009 or KLMA_30001 or KLMA_50001 or KLMA_60558 or KLMA_70001 or MRS4 or OAC1 or ODC2 or PET8 or PMP47A or QDR3 or TPC1 or TPO1 or TPO3 or VBA1 or fnx1 or fnx1 or mcfL.
- H+ [extracellular] + L-phenylalanine [extracellular] -> H+ [cytoplasm] + L-phenylalanine [cytoplasm]. symport: H+, L-phenylalanine [e]=>[c], encoded by AGP1 or AGP2 or AVT2 or AVT3 or AVT4 or AVT6 or AVT7 or BAP3 or BIO5 or BIO5 or BIO5 or CAN1 or DIP5 or GAP1 or GNP1 or HIP1 or HNM1 or LYP1 or MUP1 or MUP3 or PUT4 or PUT4 or SAM3 or SSY1 or SSY1 or TAT2 or TPO5 or UGA4 or UGA4 or UGA4 or mtr.
- H+ [extracellular] + L-phenylalanine [cytoplasm] -> H+ [cytoplasm] + L-phenylalanine [extracellular]. antiport: H+ vs L-phenylalanine [e]<=>[c] (reversible), encoded by AQR1 or BAP3 or DIP5 or DTR1 or GAP1 or GNP1 or HIP1 or HOL1 or KLMA_10009 or KLMA_30001 or KLMA_50001 or KLMA_60558 or KLMA_70001 or MUP1 or MUP1 or QDR3 or SAM3 or TAT2 or TPO1 or TPO3 or VBA1 or fnx1 or fnx1.
- H+ [cytoplasm] + L-phenylalanine [extracellular] -> H+ [extracellular] + L-phenylalanine [cytoplasm]. antiport: H+ vs L-phenylalanine [e]<=>[c], encoded by AQR1 or BAP3 or DIP5 or DTR1 or GAP1 or GNP1 or HIP1 or HOL1 or KLMA_10009 or KLMA_30001 or KLMA_50001 or KLMA_60558 or KLMA_70001 or MUP1 or MUP1 or QDR3 or SAM3 or TAT2 or TPO1 or TPO3 or VBA1 or fnx1 or fnx1.
- H+ [extracellular] + L-proline [extracellular] -> H+ [cytoplasm] + L-proline [cytoplasm]. symport: H+, L-proline [e]<=>[c], encoded by JEN1 or JEN1.
- H+ [cytoplasm] + L-proline [cytoplasm] -> H+ [extracellular] + L-proline [extracellular]. symport: H+, L-proline [e]<=>[c] (reversible), encoded by JEN1 or JEN1.